# Cardiolipin Biosynthesis CL(18:1(9Z)/20:5(5Z,8Z,11Z,14Z,17Z)/20:5(5Z,8Z,11Z,14Z,17Z)/14:0) (SMP0293294)

Organism: Mus musculus
Category: Metabolite Pathway / Metabolic

## Description
Cardiolipin (CL) is an important component of the inner mitochondrial membrane where it constitutes about 20% of the total lipid composition. It is essential for the optimal function of numerous enzymes that are involved in mitochondrial energy metabolism (Wikipedia). Cardiolipin biosynthesis occurs mainly in the mitochondria, but there also exists an alternative synthesis route for CDP-diacylglycerol that takes place in the endoplasmic reticulum. This second route may supplement this pathway. All membrane-localized enzymes are coloured dark green in the image. First, dihydroxyacetone phosphate (or glycerone phosphate) from glycolysis is used by the cytosolic enzyme glycerol-3-phosphate dehydrogenase [NAD(+)] to synthesize sn-glycerol 3-phosphate. Second, the mitochondrial outer membrane enzyme glycerol-3-phosphate acyltransferase esterifies an acyl-group to the sn-1 position of sn-glycerol 3-phosphate to form 1-acyl-sn-glycerol 3-phosphate (lysophosphatidic acid or LPA). Third, the enzyme 1-acyl-sn-glycerol-3-phosphate acyltransferase converts LPA into phosphatidic acid (PA or 1,2-diacyl-sn-glycerol 3-phosphate) by esterifying an acyl-group to the sn-2 position of the glycerol backbone. PA is then transferred to the inner mitochondrial membrane to continue cardiolipin synthesis. Fourth, magnesium-dependent phosphatidate cytidylyltransferase catalyzes the conversion of PA into CDP-diacylglycerol. Fifth, CDP-diacylglycerol--glycerol-3-phosphate 3-phosphatidyltransferase synthesizes phosphatidylglycerophosphate (PGP). Sixth, phosphatidylglycerophosphatase and protein-tyrosine phosphatase dephosphorylates PGP to form phosphatidylglycerol (PG). Last, cardiolipin synthase catalyzes the synthesis of cardiolipin by transferring a phosphatidyl group from a second CDP-diacylglycerol to PG. It requires a divalent metal cation cofactor.

## Reactions among these elements
1. Dihydroxyacetone phosphate + NADH => Glycerol 3-phosphate + NAD; catalyst: Glycerol-3-phosphate dehydrogenase [NAD(+)], cytoplasmic (Gpd1)
2. CDP-DG(18:1(9Z)/20:5(5Z,8Z,11Z,14Z,17Z)) + Glycerol 3-phosphate => PGP(18:1(9Z)/20:5(5Z,8Z,11Z,14Z,17Z)) + Cytidine monophosphate; catalyst: CDP-diacylglycerol--glycerol-3-phosphate 3-phosphatidyltransferase, mitochondrial
3. Oleoyl-CoA + Glycerol 3-phosphate => Coenzyme A + LysoPA(18:1(9Z)/0:0); catalyst: Glycerol-3-phosphate acyltransferase (Gpam), glycerol-3-phosphate acyltransferase
4. LysoPA(18:1(9Z)/0:0) + Eicosapentaenoyl-CoA => Coenzyme A + PA(18:1(9Z)/20:5(5Z,8Z,11Z,14Z,17Z)); catalyst: 1-Acyl-sn-glycerol-3-phosphate acyltransferase epsilon

## Proteins
Glycerol-3-phosphate dehydrogenase [NAD(+)], cytoplasmic (Gpd1, P13707); Glycerol-3-phosphate dehydrogenase [NAD(+)], cytoplasmic (Gpd1, Q5DTS5); 1-Acyl-sn-glycerol-3-phosphate acyltransferase epsilon (Agpat5, Q9D1E8); 1-acyl-sn-glycerol-3-phosphate acyltransferase epsilon (Agpat5, Q8CGN6); Phosphatidate cytidylyltransferase 2 (Cds2, Q99L43); Phosphatidate cytidylyltransferase 2 (Cds2, Q6NSU1); CDP-diacylglycerol--glycerol-3-phosphate 3-phosphatidyltransferase, mitochondrial (Pgs1, Q8BHF7); CDP-diacylglycerol--glycerol-3-phosphate 3-phosphatidyltransferase, mitochondrial (Pgs1, Q8R4R7); Phosphatidylglycerophosphatase and protein-tyrosine phosphatase 1 (Ptpmt1, Q66GT5); Phosphatidylglycerophosphatase and protein-tyrosine phosphatase 1 (Ptpmt1, Q9D622); Glycerol-3-phosphate acyltransferase; Cardiolipin synthase

## Genes in the diagram
Gpam, Crls1

## Metabolites
CDP-DG(18:1(9Z)/20:5(5Z,8Z,11Z,14Z,17Z)); Coenzyme A; Cytidine monophosphate; Cytidine triphosphate; Dihydroxyacetone phosphate; Eicosapentaenoyl-CoA; Glycerol 3-phosphate; Hydrogen Ion; LysoPA(18:1(9Z)/0:0); NAD; NADH; Oleoyl-CoA; PA(18:1(9Z)/20:5(5Z,8Z,11Z,14Z,17Z)); PG(16:0/16:0); PGP(18:1(9Z)/20:5(5Z,8Z,11Z,14Z,17Z)); Phosphate; Pyrophosphate; Water

## References
PMID 3027100, PMID 3755721, PMID 3015943, PMID 1721057, PMID 16682971, PMID 16141072